One subsystem of MAGs_co_1157 (ParkinsonLab/ChickenGIT_modeling), a genome-scale metabolic model of an organism or community that the file does not name: 28 reactions and 1 gene.

1. Butyryl-[acyl-carrier protein]:malonyl-CoA C-acyltransferase(decarboxylating, oxoacyl- and enoyl-reducing), EC 2.3.1.85, 2.3.1.86
   H+ + NADH + But-2-enoyl-[acyl-carrier protein] -> NAD + Butyryl-ACP  (cytosol)
   Genes: MAGs_co_1157_fna28_11618_10026
   KEGG R04429; MetaNetX MNXR108883

2. butyryl-[acyl-carrier protein]:malonyl-[acyl-carrier-protein] C-acyltransferase (decarboxylating), EC 2.3.1.85, 2.3.1.86
   H+ + Butyryl-ACP + Malonyl-acyl-carrierprotein- -> CO2 + 3-Oxohexanoyl-[acp] + ACP  (cytosol)
   Genes: MAGs_co_1157_fna28_11618_10026
   KEGG R04952; MetaNetX MNXR109245

3. (3R)-3-Hydroxyhexanoyl-[acyl-carrier-protein]:NADP+ oxidoreductase, EC 2.3.1.85, 2.3.1.86
   NADP + D-3-Hydroxyhexanoyl-[acp] <-> H+ + NADPH + 3-Oxohexanoyl-[acp]  (cytosol)
   Genes: MAGs_co_1157_fna28_11618_10026
   KEGG R04953; MetaNetX MNXR94952

4. acetyl-CoA:[acyl-carrier-protein] S-acetyltransferase, EC 2.3.1.85, 2.3.1.86
   Acetyl-CoA + ACP <-> CoA + Acetyl-ACP  (cytosol)
   Genes: MAGs_co_1157_fna28_11618_10026
   KEGG R01624; MetaNetX MNXR95376

5. Acyl-[acyl-carrier-protein]:malonyl-[acyl-carrier-protein] C-acyltransferase (decarboxylating), EC 2.3.1.85, 2.3.1.86
   H+ + Malonyl-acyl-carrierprotein- + Acetyl-ACP -> CO2 + Acetoacetyl-ACP + ACP  (cytosol)
   Genes: MAGs_co_1157_fna28_11618_10026
   KEGG R04355; MetaNetX MNXR100912

6. (3R)-3-Hydroxybutanoyl-[acyl-carrier protein]:NADP+ oxidoreductase, EC 2.3.1.85, 2.3.1.86
   NADP + (R)-3-Hydroxybutanoyl-[acyl-carrier protein] <-> H+ + NADPH + Acetoacetyl-ACP  (cytosol)
   Genes: MAGs_co_1157_fna28_11618_10026
   KEGG R04533; MetaNetX MNXR94951

7. Malonyl-CoA:[acyl-carrier-protein] S-malonyltransferase, EC 2.3.1.85, 2.3.1.86
   Malonyl-CoA + ACP -> CoA + Malonyl-acyl-carrierprotein-  (cytosol)
   Genes: MAGs_co_1157_fna28_11618_10026
   KEGG R01626; MetaNetX MNXR101421

8. Octanoyl-[acyl-carrier protein]:malonyl-[acyl-carrier-protein] C-acyltransferase (decarboxylating), EC 2.3.1.85, 2.3.1.86
   H+ + Octanoyl-ACP + Malonyl-acyl-carrierprotein- -> CO2 + 3-oxodecanoyl-acp + ACP  (cytosol)
   Genes: MAGs_co_1157_fna28_11618_10026
   KEGG R04960; MetaNetX MNXR109251

9. (3R)-3-Hydroxydecanoyl-[acyl-carrier-protein]:NADP+ oxidoreductase, EC 2.3.1.85, 2.3.1.86
   H+ + NADPH + 3-oxodecanoyl-acp -> NADP + (R)-3-Hydroxydecanoyl-[acyl-carrier protein]  (cytosol)
   Genes: MAGs_co_1157_fna28_11618_10026
   KEGG R04534; MetaNetX MNXR94941

10. (3R)-3-Hydroxybutanoyl-[acyl-carrier-protein] hydro-lyase, EC 2.3.1.85, 2.3.1.86
   (R)-3-Hydroxydecanoyl-[acyl-carrier protein] <-> H2O + (2E)-Decenoyl-[acp]  (cytosol)
   Genes: MAGs_co_1157_fna28_11618_10026
   KEGG R04535; MetaNetX MNXR94876

11. Decanoyl-[acyl-carrier protein]:malonyl-CoA C-acyltransferase(decarboxylating, oxoacyl- and enoyl-reducing), EC 2.3.1.85, 2.3.1.86
   H+ + NADH + (2E)-Decenoyl-[acp] -> NAD + Decanoyl-ACP  (cytosol)
   Genes: MAGs_co_1157_fna28_11618_10026
   KEGG R04961; MetaNetX MNXR109252

12. Decanoyl-[acyl-carrier protein]:malonyl-[acyl-carrier-protein] C-acyltransferase (decarboxylating), EC 2.3.1.85, 2.3.1.86
   H+ + Decanoyl-ACP + Malonyl-acyl-carrierprotein- -> CO2 + 3-oxododecanoyl-acp + ACP  (cytosol)
   Genes: MAGs_co_1157_fna28_11618_10026
   KEGG R04963; MetaNetX MNXR109254

13. (3R)-3-Hydroxydodecanoyl-[acyl-carrier-protein]:NADP+ oxidoreductase, EC 2.3.1.85, 2.3.1.86
   NADP + D-3-Hydroxydodecanoyl-[acp] <-> H+ + NADPH + 3-oxododecanoyl-acp  (cytosol)
   Genes: MAGs_co_1157_fna28_11618_10026
   KEGG R04964; MetaNetX MNXR94942

14. Tetradecanoyl-[acyl-carrier protein]:malonyl-[acyl-carrier-protein] C-acyltransferase (decarboxylating), EC 2.3.1.85, 2.3.1.86
   H+ + Myristoyl-ACP + Malonyl-acyl-carrierprotein- -> CO2 + 3-oxohexadecanoyl-acp + ACP  (cytosol)
   Genes: MAGs_co_1157_fna28_11618_10026
   KEGG R04968; MetaNetX MNXR109257

15. (3R)-3-Hydroxypalmitoyl-[acyl-carrier-protein]:NADP+ oxidoreductase, EC 2.3.1.85, 2.3.1.86
   NADP + R-3-hydroxypalmitoyl-acyl-carrierprotein- <-> H+ + NADPH + 3-oxohexadecanoyl-acp  (cytosol)
   Genes: MAGs_co_1157_fna28_11618_10026
   KEGG R04543; MetaNetX MNXR94946

16. dodecanoyl-[acyl-carrier-protein]:malonyl-[acyl-carrier-protein] C-acyltransferase (decarboxylating), EC 2.3.1.85, 2.3.1.86
   H+ + Dodecanoyl-ACP + Malonyl-acyl-carrierprotein- -> CO2 + 3-oxotetradecanoyl-acp + ACP  (cytosol)
   Genes: MAGs_co_1157_fna28_11618_10026
   KEGG R04726; MetaNetX MNXR109082

17. (3R)-3-Hydroxytetradecanoyl-[acyl-carrier-protein]:NADP+ oxidoreductase, EC 2.3.1.85, 2.3.1.86
   NADP + HMA <-> H+ + NADPH + 3-oxotetradecanoyl-acp  (cytosol)
   Genes: MAGs_co_1157_fna28_11618_10026
   KEGG R04566; MetaNetX MNXR94944

18. hexanoyl-[acyl-carrier protein]:malonyl-[acyl-carrier-protein] C-acyltransferase (decarboxylating), EC 2.3.1.85, 2.3.1.86
   H+ + Hexanoyl-ACP + Malonyl-acyl-carrierprotein- -> CO2 + 3-oxooctanoyl-acp + ACP  (cytosol)
   Genes: MAGs_co_1157_fna28_11618_10026
   KEGG R04957; MetaNetX MNXR109248

19. (3R)-3-Hydroxyoctanoyl-[acyl-carrier-protein]:NADP+ oxidoreductase, EC 2.3.1.85, 2.3.1.86
   NADP + (R)-3-Hydroxyoctanoyl-[acyl-carrier protein] <-> H+ + NADPH + 3-oxooctanoyl-acp  (cytosol)
   Genes: MAGs_co_1157_fna28_11618_10026
   KEGG R04536; MetaNetX MNXR94953

20. Dodecanoyl-[acyl-carrier protein]:malonyl-CoA C-acyltransferase(decarboxylating, oxoacyl- and enoyl-reducing), EC 2.3.1.85, 2.3.1.86
   H+ + NADH + (2E)-Dodecenoyl-[acp] -> NAD + Dodecanoyl-ACP  (cytosol)
   Genes: MAGs_co_1157_fna28_11618_10026
   KEGG R04724; MetaNetX MNXR109080

21. (3R)-3-Hydroxybutanoyl-[acyl-carrier-protein] hydro-lyase, EC 2.3.1.85, 2.3.1.86
   D-3-Hydroxyhexanoyl-[acp] <-> H2O + (2E)-Hexenoyl-[acp]  (cytosol)
   Genes: MAGs_co_1157_fna28_11618_10026
   KEGG R04954; MetaNetX MNXR94887

22. Hexanoyl-[acyl-carrier protein]:malonyl-CoA C-acyltransferase(decarboxylating, oxoacyl- and enoyl-reducing), EC 2.3.1.85, 2.3.1.86
   H+ + NADH + (2E)-Hexenoyl-[acp] -> NAD + Hexanoyl-ACP  (cytosol)
   Genes: MAGs_co_1157_fna28_11618_10026
   KEGG R04955; MetaNetX MNXR109246

23. (3R)-3-Hydroxypalmitoyl-[acyl-carrier-protein] hydro-lyase, EC 2.3.1.85, 2.3.1.86
   R-3-hydroxypalmitoyl-acyl-carrierprotein- <-> H2O + (2E)-Hexadecenoyl-[acp]  (cytosol)
   Genes: MAGs_co_1157_fna28_11618_10026
   KEGG R04544; MetaNetX MNXR94881

24. Hexadecanoyl-[acyl-carrier protein]:malonyl-CoA C-acyltransferase(decarboxylating, oxoacyl- and enoyl-reducing), EC 2.3.1.85, 2.3.1.86
   H+ + NADH + (2E)-Hexadecenoyl-[acp] -> NAD + hexadecanoyl-acp  (cytosol)
   Genes: MAGs_co_1157_fna28_11618_10026
   KEGG R04969; MetaNetX MNXR109258

25. (3R)-3-Hydroxybutanoyl-[acyl-carrier-protein] hydro-lyase, EC 2.3.1.85, 2.3.1.86
   (R)-3-Hydroxyoctanoyl-[acyl-carrier protein] -> H2O + (2E)-Octenoyl-[acp]  (cytosol)
   Genes: MAGs_co_1157_fna28_11618_10026
   KEGG R04537; MetaNetX MNXR94888

26. Octanoyl-[acyl-carrier protein]:malonyl-CoA C-acyltransferase(decarboxylating, oxoacyl- and enoyl-reducing), EC 2.3.1.85, 2.3.1.86
   H+ + NADH + (2E)-Octenoyl-[acp] -> NAD + Octanoyl-ACP  (cytosol)
   Genes: MAGs_co_1157_fna28_11618_10026
   KEGG R04958; MetaNetX MNXR109249

27. (3R)-3-Hydroxypalmitoyl-[acyl-carrier-protein] hydro-lyase, EC 2.3.1.85, 2.3.1.86
   HMA <-> H2O + (2E)-Tetradecenoyl-[acp]  (cytosol)
   Genes: MAGs_co_1157_fna28_11618_10026
   KEGG R04568; MetaNetX MNXR94879

28. Tetradecanoyl-[acyl-carrier protein]:malonyl-CoA C-acyltransferase(decarboxylating, oxoacyl- and enoyl-reducing), EC 2.3.1.85, 2.3.1.86
   H+ + NADH + (2E)-Tetradecenoyl-[acp] -> NAD + Myristoyl-ACP  (cytosol)
   Genes: MAGs_co_1157_fna28_11618_10026
   KEGG R04966; MetaNetX MNXR109255

Subsystem: mycolate biosynthesis